Valine, leucine and isoleucine degradation in Staphylococcus aureus subsp. aureus N315
Subsystem of 158879.11 (emmamglass/PATHGENN), a genome-scale metabolic model of Staphylococcus aureus subsp. aureus N315. It holds 14 reactions and 11 genes.
The model file names no subsystems; reactions are grouped by the subsystem or pathway that their identifiers have in BiGG, VMH, KEGG or MetaCyc, so a group may be only a fragment of its pathway.
The model names genes by KEGG entries, such as sau:SA0512. These are probably homologs, not this organism's own genes.

- 2-Oxoglutarate + L-Valine <=> L-Glutamate + 3-Methyl-2-oxobutanoate in the cytosol. Valine Transaminase (EC 2.6.1.42, 2.6.1.6), encoded by sau:SA0512.
- L-Isoleucine + 2-Oxoglutarate <=> L-Glutamate + 3MOP in the cytosol. Isoleucine Transaminase (EC 2.6.1.42), encoded by sau:SA0512.
- L-Leucine + 2-Oxoglutarate <=> L-Glutamate + 4MOP in the cytosol. BRANCHED-CHAINAMINOTRANSFERLEU-RXN (EC 2.6.1.42, 2.6.1.6, 2.6.1.67), encoded by sau:SA0512.
- 4MOP + TPP + H+ <=> 3-Methyl-1-hydroxybutyl-TPP + CO2 in the cytosol. 3-methyl-2-oxobutanoate dehydrogenase, 4-Methyl-2-oxopentanoate transforming (EC 1.2.4.4), encoded by sau:SA1347 or sta:STHERM_c19760 or sau:SA1348.
- 3MOP + TPP + H+ <=> 2-Methyl-1-hydroxybutyl-TPP + CO2 in the cytosol. 3-methyl-2-oxobutanoate dehydrogenase, 3-Methyl-2-oxopentanoate transforming (EC 1.2.4.4), encoded by sau:SA1347 or sta:STHERM_c19760 or sau:SA1348.
- TPP + H+ + 3-Methyl-2-oxobutanoate <=> CO2 + 2-Methyl-1-hydroxypropyl-TPP in the cytosol. 3-methyl-2-oxobutanoate dehydrogenase (EC 1.2.4.4), encoded by sau:SA1347 or sta:STHERM_c19760 or sau:SA1348.
- 2-Methyl-1-hydroxypropyl-TPP + Lipoamide <=> TPP + S-(2-Methylpropionyl)-dihydrolipoamide in the cytosol. 3-methyl-2-oxobutanoate dehydrogenase, 2-Methyl-1-hydroxypropyl-ThPP transforming (EC 1.2.4.4), encoded by sau:SA1347 or sta:STHERM_c19760 or sau:SA1348.
- CoA + S-(2-Methylpropionyl)-dihydrolipoamide <=> Isobutyryl-CoA + Dihydrolipoamide in the cytosol. Dihydrolipoyllysine-Residue (2-Methylpropanoyl)Transferase, Isobutyryl-Coa Forming (EC 2.3.1.168), encoded by sau:SA1346.
- 2-Methylacetoacetyl-CoA + CoA <=> Acetyl-CoA + Propionyl-CoA in the cytosol. Acetyl-Coa C-Acyltransferase (EC 2.3.1.16, 2.3.1.9), encoded by sau:SA0223.
- (2R)-3-hydroxy-2-methylpropanoate + NAD <=> (2S)-2-methyl-3-oxopropanoate + NADH + H+ in the cytosol. 3-Hydroxy-2-methylpropanoate:NAD+ oxidoreductase (EC 1.1.1.31, 1.1.1.35), encoded by rhj:HZY79_16025.
- 3-Oxo-2-methylpropanoate + H2O + NAD <=> Methylmalonate + NADH + 2 H+ in the cytosol. (S)-Methylmalonate semialdehyde:NAD+ oxidoreductase (EC 1.2.1.3), encoded by sau:SA1736 or sau:SA0162 or sau:SA1924.
- Methacrylyl-CoA + H2O <=> (S)-3-Hydroxyisobutyryl-CoA in the cytosol. (S)-3-Hydroxyisobutyryl-CoA hydro-lyase (EC 4.2.1.17), encoded by dex:HWD60_13890.
- H2O + Dimethylacryloyl-CoA <=> 3-Hydroxyisovaleryl-CoA in the cytosol. Enoyl-Coa Hydratase, 3-Hydroxyisovaleryl-Coa Forming (EC 4.2.1.17), encoded by dex:HWD60_13890.
- 2-methyl-3-hydroxy-butyryl-CoA <=> Tiglyl-CoA + H2O in the cytosol. Unsaturated Acyl-Coa Hydratase (EC 4.2.1.17), encoded by dex:HWD60_13890.

Genes: sau:SA1347, sta:STHERM_c19760, sau:SA1348, sau:SA0512, sau:SA0223, sau:SA1346, rhj:HZY79_16025, sau:SA1736, sau:SA0162, sau:SA1924, dex:HWD60_13890